The Consensus Genome-Scale Metabolic Model of Yeast (hongzhonglu/digital_cell_course): Transport [c, e] (part 1 of 2)
Organism: Saccharomyces cerevisiae S288C
212 reactions and 90 genes.

1. (R,R)-butanediol transport
   (R,R)-2,3-butanediol [cytoplasm] <-> (R,R)-2,3-butanediol [extracellular]
   Evidence: PMID 10938079

2. 2-methylbutyl transport
   2-methylbutyl acetate [cytoplasm] -> 2-methylbutyl acetate [extracellular]
   Evidence: PMID 10653746

3. 4-aminobutyrate transport
   gamma-aminobutyrate [extracellular] + H+ [extracellular] -> gamma-aminobutyrate [cytoplasm] + H+ [cytoplasm]
   Genes: UGA4 [YDL210W] or PUT4 [YOR348C]

4. 5-formyltetrahydrofolic acid transport
   5-formyltetrahydrofolic acid [extracellular] <-> 5-formyltetrahydrofolic acid [cytoplasm]
   Evidence: PMID 8573145

5. acetic ester transport
   ethyl acetate [cytoplasm] -> ethyl acetate [extracellular]
   Evidence: PMID 10653746

6. adenine transport
   adenine [extracellular] + H+ [extracellular] -> adenine [cytoplasm] + H+ [cytoplasm]
   Genes: FCY2 [YER056C] or FCY21 [YER060W] or FCY22 [YER060W-A]

7. ammonia transport
   ammonium [extracellular] <-> ammonium [cytoplasm]
   Genes: ATO3 [YDR384C] or MEP1 [YGR121C] or MEP2 [YNL142W] or MEP3 [YPR138C]
   Evidence: PMID 12966084

8. cytosine transport
   cytosine [extracellular] + H+ [extracellular] -> cytosine [cytoplasm] + H+ [cytoplasm]
   Genes: FCY2 [YER056C] or FCY21 [YER060W] or FCY22 [YER060W-A] or TPN1 [YGL186C]

9. D-fructose transport
   D-fructose [extracellular] -> D-fructose [cytoplasm]
   Genes: HXT15 [YDL245C] or HXT7 [YDR342C] or HXT6 [YDR343C] or HXT3 [YDR345C] or HXT13 [YEL069C] or HXT10 [YFL011W] or HXT4 [YHR092C] or HXT1 [YHR094C] or HXT5 [YHR096C] or HXT8 [YJL214W] or HXT9 [YJL219W] or HXT16 [YJR158W] or HXT2 [YMR011W] or HXT17 [YNR072W] or HXT11 [YOL156W]
   Note: equation curated (Issue #332)

10. D-galactose transport
   D-galactose [extracellular] + H+ [extracellular] -> D-galactose [cytoplasm] + H+ [cytoplasm]
   Genes: HXT10 [YFL011W] or HXT9 [YJL219W] or GAL2 [YLR081W] or HXT14 [YNL318C] or HXT11 [YOL156W]

11. D-mannose transport
   D-mannose [extracellular] + H+ [extracellular] -> D-mannose [cytoplasm] + H+ [cytoplasm]
   Genes: HXT15 [YDL245C] or HXT7 [YDR342C] or HXT1 [YHR094C] or HXT6 [YDR343C] or HXT3 [YDR345C] or HXT13 [YEL069C] or HXT10 [YFL011W] or HXT5 [YHR096C] or HXT8 [YJL214W] or HXT9 [YJL219W] or HXT16 [YJR158W] or HXT17 [YNR072W] or HXT11 [YOL156W]

12. folic acid transport
   folate [extracellular] <-> folate [cytoplasm]
   Evidence: PMID 15215118

13. glucose transport
   D-glucose [extracellular] -> D-glucose [cytoplasm]
   Genes: HXT15 [YDL245C] or MPH2 [YDL247W] or HXT7 [YDR342C] or HXT6 [YDR343C] or HXT3 [YDR345C] or STL1 [YDR536W] or HXT13 [YEL069C] or HXT10 [YFL011W] or HXT4 [YHR092C] or HXT1 [YHR094C] or HXT5 [YHR096C] or HXT8 [YJL214W] or HXT9 [YJL219W] or HXT16 [YJR158W] or MPH3 [YJR160C] or GAL2 [YLR081W] or HXT2 [YMR011W] or HXT17 [YNR072W] or HXT11 [YOL156W] or CIN10 [YDR387C]
   Evidence: PMID 10618490

14. glutathione transport
   glutathione [extracellular] -> glutathione [cytoplasm]
   Genes: OPT1 [YJL212C]
   Evidence: PMID 10788431

15. glycine transport
   H+ [extracellular] + L-glycine [extracellular] <-> H+ [cytoplasm] + L-glycine [cytoplasm]
   Genes: AGP1 [YCL025C] or GAP1 [YKR039W] or TAT2 [YOL020W] or PUT4 [YOR348C] or DIP5 [YPL265W]
   Evidence: PMID 9573211

16. guanine transport
   guanine [extracellular] + H+ [extracellular] <-> guanine [cytoplasm] + H+ [cytoplasm]
   Genes: FCY2 [YER056C] or FCY21 [YER060W] or FCY22 [YER060W-A]

17. inositol transport
   H+ [extracellular] + myo-inositol [extracellular] -> H+ [cytoplasm] + myo-inositol [cytoplasm]
   Genes: ITR1 [YDR497C] or ITR2 [YOL103W]

18. iron (II) transport
   iron(2+) [extracellular] -> iron(2+) [cytoplasm]
   Genes: FET4 [YMR319C] or FET3 [YMR058W]
   Evidence: PMID 9115232

19. isoamyl acetate transport
   isoamyl acetate [cytoplasm] -> isoamyl acetate [extracellular]
   Evidence: PMID 10653746

20. isobutyl acetate transport
   isobutyl acetate [cytoplasm] -> isobutyl acetate [extracellular]
   Evidence: PMID 10653746

21. L-alanine transport
   H+ [extracellular] + L-alanine [extracellular] <-> H+ [cytoplasm] + L-alanine [cytoplasm]
   Genes: AGP1 [YCL025C] or GAP1 [YKR039W] or PUT4 [YOR348C] or DIP5 [YPL265W]
   Evidence: PMID 7495881, 9489675

22. L-arganine transport
   H+ [extracellular] + L-arginine [extracellular] <-> H+ [cytoplasm] + L-arginine [cytoplasm]
   Genes: CAN1 [YEL063C] or GAP1 [YKR039W] or ALP1 [YNL270C]

23. L-asparagine transport
   H+ [extracellular] + L-asparagine [extracellular] <-> H+ [cytoplasm] + L-asparagine [cytoplasm]
   Genes: AGP1 [YCL025C] or GNP1 [YDR508C] or GAP1 [YKR039W] or DIP5 [YPL265W]
   Evidence: PMID 8660458

24. L-aspartate transport
   H+ [extracellular] + L-aspartate [extracellular] <-> H+ [cytoplasm] + L-aspartate [cytoplasm]
   Genes: AGP3 [YFL055W] or GAP1 [YKR039W] or DIP5 [YPL265W]

25. L-cystine transport
   H+ [extracellular] + L-cysteine [extracellular] <-> H+ [cytoplasm] + L-cysteine [cytoplasm]
   Genes: BAP2 [YBR068C] or TAT1 [YBR069C] or AGP1 [YCL025C] or BAP3 [YDR046C] or GNP1 [YDR508C] or GAP1 [YKR039W] or TAT2 [YOL020W]
   Evidence: PMID 9573211

26. L-glutamate transport
   H+ [extracellular] + L-glutamate [extracellular] <-> H+ [cytoplasm] + L-glutamate [cytoplasm]
   Genes: AGP1 [YCL025C] or AGP3 [YFL055W] or GAP1 [YKR039W] or DIP5 [YPL265W]

27. L-glutamine transport
   H+ [extracellular] + L-glutamine [extracellular] <-> H+ [cytoplasm] + L-glutamine [cytoplasm]
   Genes: AGP1 [YCL025C] or GNP1 [YDR508C] or GAP1 [YKR039W] or DIP5 [YPL265W]

28. L-isoleucine transport
   H+ [extracellular] + L-isoleucine [extracellular] <-> H+ [cytoplasm] + L-isoleucine [cytoplasm]
   Genes: BAP2 [YBR068C] or TAT1 [YBR069C] or AGP1 [YCL025C] or BAP3 [YDR046C] or GAP1 [YKR039W]

29. L-leucine transport
   H+ [extracellular] + L-leucine [extracellular] <-> H+ [cytoplasm] + L-leucine [cytoplasm]
   Genes: BAP2 [YBR068C] or TAT1 [YBR069C] or AGP1 [YCL025C] or BAP3 [YDR046C] or GNP1 [YDR508C] or GAP1 [YKR039W]

30. L-methionine transport
   H+ [extracellular] + L-methionine [extracellular] <-> H+ [cytoplasm] + L-methionine [cytoplasm]
   Genes: BAP2 [YBR068C] or AGP1 [YCL025C] or BAP3 [YDR046C] or GNP1 [YDR508C] or MUP1 [YGR055W] or MUP3 [YHL036W] or GAP1 [YKR039W]

31. L-phenylalanine transport
   H+ [extracellular] + L-phenylalanine [extracellular] <-> H+ [cytoplasm] + L-phenylalanine [cytoplasm]
   Genes: BAP2 [YBR068C] or AGP1 [YCL025C] or BAP3 [YDR046C] or GAP1 [YKR039W] or TAT2 [YOL020W]

32. L-proline transport
   H+ [extracellular] + L-proline [extracellular] <-> H+ [cytoplasm] + L-proline [cytoplasm]
   Genes: GAP1 [YKR039W] or PUT4 [YOR348C]

33. L-serine transport
   H+ [extracellular] + L-serine [extracellular] <-> H+ [cytoplasm] + L-serine [cytoplasm]
   Genes: AGP1 [YCL025C] or GNP1 [YDR508C] or AGP3 [YFL055W] or GAP1 [YKR039W] or DIP5 [YPL265W] or TMS1 [YDR105C]

34. L-threonine transport
   H+ [extracellular] + L-threonine [extracellular] <-> H+ [cytoplasm] + L-threonine [cytoplasm]
   Genes: AGP1 [YCL025C] or GNP1 [YDR508C] or GAP1 [YKR039W]
   Evidence: PMID 9489675

35. L-tryptophan transport
   H+ [extracellular] + L-tryptophan [extracellular] <-> H+ [cytoplasm] + L-tryptophan [cytoplasm]
   Genes: BAP2 [YBR068C] or TAT1 [YBR069C] or BAP3 [YDR046C] or GAP1 [YKR039W] or TAT2 [YOL020W]
   Evidence: PMID 9573211

36. L-tyrosine transport
   H+ [extracellular] + L-tyrosine [extracellular] <-> H+ [cytoplasm] + L-tyrosine [cytoplasm]
   Genes: BAP2 [YBR068C] or TAT1 [YBR069C] or AGP1 [YCL025C] or BAP3 [YDR046C] or GAP1 [YKR039W] or TAT2 [YOL020W]

37. L-valine transport
   H+ [extracellular] + L-valine [extracellular] <-> H+ [cytoplasm] + L-valine [cytoplasm]
   Genes: BAP2 [YBR068C] or TAT1 [YBR069C] or AGP1 [YCL025C] or BAP3 [YDR046C] or GAP1 [YKR039W]

38. phenethyl acetate transport
   phenethyl acetate [cytoplasm] -> phenethyl acetate [extracellular]
   Evidence: PMID 10653746

39. phosphate transport
   H+ [extracellular] + phosphate [extracellular] <-> H+ [cytoplasm] + phosphate [cytoplasm]
   Genes: PHO89 [YBR296C] or PHO87 [YCR037C] or PHO90 [YJL198W] or PHO84 [YML123C] or PHO91 [YNR013C]

40. potassium transport
   H+ [extracellular] + potassium [extracellular] <-> H+ [cytoplasm] + potassium [cytoplasm]
   Genes: NHX1 [YDR456W] or TRK1 [YJL129C]
   Evidence: PMID 3043197

41. putrescine transport
   H+ [cytoplasm] + putrescine [extracellular] <-> H+ [extracellular] + putrescine [cytoplasm]
   Genes: TPO1 [YLL028W] or TPO4 [YOR273C]
   Evidence: PMID 9920864

42. sodium proton antiporter
   H+ [extracellular] + sodium [cytoplasm] <-> H+ [cytoplasm] + sodium [extracellular]
   Genes: NHX1 [YDR456W] or NHA1 [YLR138W]

43. spermidine transport
   H+ [cytoplasm] + spermidine [extracellular] <-> H+ [extracellular] + spermidine [cytoplasm]
   Genes: AGP2 [YBR132C] or DUR3 [YHL016C] or GAP1 [YKR039W] or TPO1 [YLL028W] or TPO4 [YOR273C] or SAM3 [YPL274W]
   Evidence: PMID 17218313, 9920864

44. spermine transport
   H+ [cytoplasm] + spermine [extracellular] <-> H+ [extracellular] + spermine [cytoplasm]
   Genes: TPO2 [YGR138C] or TPO1 [YLL028W] or TPO4 [YOR273C] or TPO3 [YPR156C]
   Evidence: PMID 9920864

45. sulfate uniport
   sulphate [extracellular] -> sulphate [cytoplasm]
   Genes: SUL1 [YBR294W] or SUL2 [YLR092W]

46. taurine transport
   taurine [cytoplasm] <-> taurine [extracellular]
   Evidence: PMID 8293962

47. uracil transport
   H+ [extracellular] + uracil [extracellular] -> H+ [cytoplasm] + uracil [cytoplasm]
   Genes: FUR4 [YBR021W]

48. water diffusion
   H2O [extracellular] <-> H2O [cytoplasm]
   Genes: AQY2 [YLL052C] or AQY1 [YPR192W]
   Evidence: PMID 9765289

49. 2-isopropylmalate transport
   2-isopropylmalate [cytoplasm] <-> 2-isopropylmalate [extracellular]

50. 2-methyl-1-butanol transport
   2-methylbutanol [cytoplasm] <-> 2-methylbutanol [extracellular]

51. 2-methylbutanal transport
   2-methylbutanal [cytoplasm] <-> 2-methylbutanal [extracellular]

52. 2-methylpropanal transport
   isobutyraldehyde [cytoplasm] <-> isobutyraldehyde [extracellular]

53. 2-phenylethanol transport
   2-phenylethanol [extracellular] <-> 2-phenylethanol [cytoplasm]

54. 3-methyl-oxopentanoate trasport
   (S)-3-methyl-2-oxopentanoate [extracellular] <-> (S)-3-methyl-2-oxopentanoate [cytoplasm]

55. 3-methylbutanal transport
   3-methylbutanal [cytoplasm] <-> 3-methylbutanal [extracellular]
   Note: MetaNetX ID curated (PR #220)

56. 4-aminobenzoate transport
   4-aminobenzoate [cytoplasm] <-> 4-aminobenzoate [extracellular]

57. 7,8-diaminononanoate transport
   7,8-diaminononanoate [extracellular] <-> 7,8-diaminononanoate [cytoplasm]

58. acetaldehyde transport
   acetaldehyde [extracellular] <-> acetaldehyde [cytoplasm]

59. citrate transport
   citrate [extracellular] <-> citrate [cytoplasm]

60. CO2 transport
   CO2 [cytoplasm] <-> CO2 [extracellular]

61. D-glucosamine 6-phosphate uniport
   alpha-D-glucosamine 6-phosphate [extracellular] <-> alpha-D-glucosamine 6-phosphate [cytoplasm]

62. deoxyadenosine transport
   2'-deoxyadenosine [extracellular] -> 2'-deoxyadenosine [cytoplasm]

63. deoxycytidine transport
   deoxycytidine [extracellular] -> deoxycytidine [cytoplasm]

64. deoxyguanosine transport
   2'-deoxyguanosine [extracellular] -> 2'-deoxyguanosine [cytoplasm]

65. deoxyinosine transport
   2'-deoxyinosine [extracellular] -> 2'-deoxyinosine [cytoplasm]

66. dTTP uniport
   dTTP [extracellular] <-> dTTP [cytoplasm]

67. ethanol transport
   ethanol [cytoplasm] <-> ethanol [extracellular]

68. myristate (n-C14:0) transport
   myristate [extracellular] <-> myristate [cytoplasm]

69. formate transport
   fumarate [extracellular] <-> fumarate [cytoplasm]

70. glycoaldehyde transport
   glycolaldehyde [extracellular] <-> glycolaldehyde [cytoplasm]

71. guanosine transport
   guanosine [extracellular] -> guanosine [cytoplasm]

72. H+ diffusion
   H+ [extracellular] -> H+ [cytoplasm]

73. hexadecanoate (n-C16:0) transport
   palmitate [extracellular] <-> palmitate [cytoplasm]
   Genes: FAT1 [YBR041W]

74. hexadecenoate (n-C16:1) transport
   palmitoleate [extracellular] <-> palmitoleate [cytoplasm]
   Genes: FAT1 [YBR041W]

75. hypoxanthine transport
   hypoxanthine [extracellular] <-> hypoxanthine [cytoplasm]

76. indole-3-acetaldehyde transport
   indol-3-ylacetaldehyde [cytoplasm] <-> indol-3-ylacetaldehyde [extracellular]

77. inosine transport
   inosine [extracellular] -> inosine [cytoplasm]

78. isoamyl alcohol transport
   isoamylol [cytoplasm] <-> isoamylol [extracellular]

79. isobutyl alcohol transport
   isobutanol [cytoplasm] <-> isobutanol [extracellular]

80. L-arabinitol transport
   L-arabinitol [extracellular] <-> L-arabinitol [cytoplasm]

81. L-homoserine transport
   L-homoserine [extracellular] <-> L-homoserine [cytoplasm]

82. L-malate transport
   (S)-malate [extracellular] <-> (S)-malate [cytoplasm]

83. alpha-ketoglutarate/malate transporter
   (S)-malate [extracellular] + 2-oxoglutarate [cytoplasm] <-> (S)-malate [cytoplasm] + 2-oxoglutarate [extracellular]

84. 2-oxoglutarate transport
   2-oxoglutarate [extracellular] <-> 2-oxoglutarate [cytoplasm]

85. L-sorbose transport
   L-sorbose [extracellular] <-> L-sorbose [cytoplasm]
   Genes: HXT15 [YDL245C] or HXT7 [YDR342C] or HXT6 [YDR343C] or HXT3 [YDR345C] or HXT13 [YEL069C] or HXT10 [YFL011W] or HXT4 [YHR092C] or HXT5 [YHR096C] or HXT8 [YJL214W] or HXT9 [YJL219W] or HXT16 [YJR158W] or HXT17 [YNR072W] or HXT11 [YOL156W]

86. NMN transport
   NMN [extracellular] -> NMN [cytoplasm]

87. O2 transport
   oxygen [extracellular] <-> oxygen [cytoplasm]

88. octadecanoate (n-C18:0) transport
   stearate [extracellular] <-> stearate [cytoplasm]
   Genes: FAT1 [YBR041W]

89. oxaloacetate transport
   oxaloacetate [cytoplasm] <-> oxaloacetate [extracellular]

90. oxidized glutathione uniport
   glutathione disulfide [extracellular] -> glutathione disulfide [cytoplasm]
   Genes: OPT1 [YJL212C]

91. PAP uniport
   adenosine 3',5'-bismonophosphate [extracellular] <-> adenosine 3',5'-bismonophosphate [cytoplasm]

92. phenylacetaldehyde transport
   phenylacetaldehyde [cytoplasm] <-> phenylacetaldehyde [extracellular]

93. succinate transport
   succinate [extracellular] <-> succinate [cytoplasm]

94. thymidine transport
   thymidine [extracellular] <-> thymidine [cytoplasm]

95. tryptophol transport
   tryptophol [cytoplasm] <-> tryptophol [extracellular]

96. xanthine transport
   9H-xanthine [extracellular] <-> 9H-xanthine [cytoplasm]

97. xanthosine transport
   xanthosine [extracellular] -> xanthosine [cytoplasm]

98. xylitol transport
   xylitol [extracellular] <-> xylitol [cytoplasm]
   Genes: HXT15 [YDL245C] or FPS1 [YLL043W]

99. 14-demethyllanosterol transport
   14-demethyllanosterol [extracellular] <-> 14-demethyllanosterol [cytoplasm]

100. ergosta-5,7,22,24(28)-tetraen-3beta-ol transport
   ergosta-5,7,22,24(28)-tetraen-3beta-ol [extracellular] <-> ergosta-5,7,22,24(28)-tetraen-3beta-ol [cytoplasm]

101. octanoate (n-C8:0) transport
   octanoate [extracellular] <-> octanoate [cytoplasm]

102. decanoate (n-C10:0) transport
   decanoate [extracellular] <-> decanoate [cytoplasm]

103. laurate (n-C12:0) transport
   laurate [extracellular] <-> laurate [cytoplasm]
   Genes: FAT1 [YBR041W]

104. octadecenoate (n-C18:1) transport
   oleate [extracellular] <-> oleate [cytoplasm]
   Genes: FAT1 [YBR041W]

105. Sodium transport ATPase 5 (EC 3.6.3.7)
   ATP [cytoplasm] + H2O [cytoplasm] + sodium [cytoplasm] -> ADP [cytoplasm] + H+ [cytoplasm] + phosphate [cytoplasm] + sodium [extracellular]
   Genes: ENA5 [YDR038C] or ENA2 [YDR039C] or ENA1 [YDR040C]
   Note: added after new annotation (PR #142)

106. Broad-range acid phosphatase DET1 (EC 3.1.3.-) (Decreased ergosterol transport protein 1)
   ATP [cytoplasm] + H2O [cytoplasm] + sterols [extracellular] <-> ADP [cytoplasm] + H+ [cytoplasm] + phosphate [cytoplasm] + sterols [cytoplasm]
   Genes: DET1 [YDR051C] or YOL075C
   Note: added after new annotation (PR #142)

107. Protein PNS1 (pH nine-sensitive protein 1)
   choline [cytoplasm] <-> choline [extracellular]
   Genes: PNS1 [YOR161C]
   Note: added after new annotation (PR #142)

108. glycerol 2-phosphate(2-) transport
   glycerol 2-phosphate(2-) [extracellular] <-> glycerol 2-phosphate(2-) [cytoplasm]
   Note: added after the Biolog update (PR #149); bigg:GLYC2Ptex;glycerol 2-phosphate(2-)_P Source | MetaNetX ID curated (PR #220)

109. L-Threonine phosphate transport in via proton symport
   H+ [extracellular] + O-phospho-L-threonine [extracellular] <-> H+ [cytoplasm] + O-phospho-L-threonine [cytoplasm]
   Note: added after the Biolog update (PR #149); seed:rxn11407;O-phospho-L-threonine_P Source

110. Guanosine transport via proton symport
   H+ [extracellular] + guanosine 2'-monophosphate [extracellular] <-> H+ [cytoplasm] + guanosine 2'-monophosphate [cytoplasm]
   Note: added after the Biolog update (PR #149); guanosine 2'-monophosphate_P Source

111. Guanosine transport via proton symport(for 3'-GMP)
   H+ [extracellular] + 3'-GMP [extracellular] <-> H+ [cytoplasm] + 3'-GMP [cytoplasm]
   Note: added after the Biolog update (PR #149); 3'-GMP_P Source

112. 2-Phosphoglycolate transport in/out via proton symport
   H+ [extracellular] + 2-phosphoglycolate [extracellular] <-> H+ [cytoplasm] + 2-phosphoglycolate [cytoplasm]
   Note: added after the Biolog update (PR #149); seed:rxn05473;2-phosphoglycolate_P Source

113. cysteamine S-phosphate transport via proton symport
   cysteamine S-phosphate [extracellular] <-> cysteamine S-phosphate [cytoplasm]
   Note: added after the Biolog update (PR #149); cysteamine S-phosphate_P Source

114. 2-aminobutyrate transport
   H+ [extracellular] + 2-aminobutanoate [extracellular] <-> H+ [cytoplasm] + 2-aminobutanoate [cytoplasm]
   Note: added after the Biolog update (PR #149); 2-aminobutanoate_N Source

115. Uridine 2'-phosphate transport in via proton symport
   H+ [extracellular] + uridine 2'-phosphate [extracellular] <-> H+ [cytoplasm] + uridine 2'-phosphate [cytoplasm]
   Note: added after the Biolog update (PR #149); seed:rxn11403;uridine 2'-phosphate_P Source

116. 3'-UMP transport in via proton symport
   H+ [extracellular] + 3'-UMP [extracellular] <-> H+ [cytoplasm] + 3'-UMP [cytoplasm]
   Note: added after the Biolog update (PR #149); seed:rxn05480;3'-UMP_P Source

117. Gly-Met transport via proton symport
   H+ [extracellular] + Gly-Met [extracellular] <-> H+ [cytoplasm] + Gly-Met [cytoplasm]
   Genes: DAL5 [YJR152W] or PTR2 [YKR093W]
   Note: added after the Biolog update (PR #149); seed:rxn12552;Gly-Met_N Source

118. N-phosphocreatine transport
   H+ [extracellular] + N-phosphocreatine [extracellular] <-> H+ [cytoplasm] + N-phosphocreatine [cytoplasm]
   Note: added after the Biolog update (PR #149); N-phosphocreatine_P Source

119. creatinine transport
   H+ [extracellular] + creatinine [extracellular] <-> H+ [cytoplasm] + creatinine [cytoplasm]
   Note: added after the Biolog update (PR #149); N-phosphocreatine_P Source

120. L-arginine phosphate transport in/out via proton symport
   H+ [extracellular] + N(omega)-phospho-L-arginine [extracellular] <-> H+ [cytoplasm] + N(omega)-phospho-L-arginine [cytoplasm]
   Note: added after the Biolog update (PR #149); seed:rxn05502;N(omega)-phospho-L-arginine_P Source

121. Tripolyphosphate transport in via proton symport
   H+ [extracellular] + triphosphate [extracellular] <-> H+ [cytoplasm] + triphosphate [cytoplasm]
   Note: added after the Biolog update (PR #149); seed:rxn05717;triphosphate_P Source

122. Cytidine- 2'- Monophosphate transport in via proton symport
   H+ [extracellular] + cytidine 2'-phosphate [extracellular] <-> H+ [cytoplasm] + cytidine 2'-phosphate [cytoplasm]
   Note: added after the Biolog update (PR #149); seed:rxn05724;cytidine 2'-phosphate_P Source